# Carbon metabolism - Legionella pneumophila Corby
KEGG pathway lpc01200
Organism: Legionella pneumophila Corby (Prokaryotes > Bacteria > other Gammaproteobacteria > Legionella)
Derived from the reference map by orthology, which does not show that the pathway is active here.
Class: Pathway map

Carbon metabolism is the most basic aspect of life. This map presents an overall view of central carbon metabolism, where the number of carbons is shown for each compound denoted by a circle, excluding a cofactor (CoA, CoM, THF, or THMPT) that is replaced by an asterisk. The map contains carbon utilization pathways of glycolysis (map00010), pentose phosphate pathway (map00030), and citrate cycle (map00020), and six known carbon fixation pathways (map00710 and map00720) as well as some pathways of methane metabolism (map00680). The six carbon fixation pathways are: (1) reductive pentose phosphate cycle (Calvin cycle) in plants and cyanobacteria that perform oxygenic photosynthesis, (2) reductive citrate cycle in photosynthetic green sulfur bacteria and some chemolithoautotrophs, (3) 3-hydroxypropionate bi-cycle in photosynthetic green nonsulfur bacteria, two variants of 4-hydroxybutyrate pathways in Crenarchaeota called (4) hydroxypropionate-hydroxybutyrate cycle and (5) dicarboxylate-hydroxybutyrate cycle, and (6) reductive acetyl-CoA pathway in methanogenic bacteria.

[Glycolysis (Embden-Meyerhof pathway), glucose => pyruvate (module M00001, complete in this genome)]
(1) alpha-D-Glucose => alpha-D-Glucose 6-phosphate. ATP + alpha-D-Glucose <=> ADP + alpha-D-Glucose 6-phosphate (R01786, EC 2.7.1.2). Catalysed by glucokinase: glk (LPC_2924).
(2) alpha-D-Glucose 6-phosphate <=> D-Fructose 6-phosphate (R13199, EC 5.3.1.9). Catalysed by glucose-6-phosphate isomerase: pgi (LPC_2533).
(3) D-Fructose 6-phosphate => D-Fructose 1,6-bisphosphate. ATP + D-Fructose 6-phosphate <=> ADP + D-Fructose 1,6-bisphosphate (R00756, EC 2.7.1.11). Catalysed by ATP-dependent phosphofructokinase / diphosphate-dependent phosphofructokinase: pfp (LPC_1367).
(4) D-Fructose 1,6-bisphosphate <=> Glycerone phosphate + D-Glyceraldehyde 3-phosphate (R01068, EC 4.1.2.13). Catalysed by fructose-bisphosphate aldolase, class I: alf1 (LPC_2874).
(5) Glycerone phosphate <=> D-Glyceraldehyde 3-phosphate. D-Glyceraldehyde 3-phosphate <=> Glycerone phosphate (R01015, EC 5.3.1.1). Catalysed by triosephosphate isomerase (TIM): tpiA (LPC_3078).
(6) D-Glyceraldehyde 3-phosphate <=> 3-Phospho-D-glyceroyl phosphate. D-Glyceraldehyde 3-phosphate + Orthophosphate + NAD+ <=> 3-Phospho-D-glyceroyl phosphate + NADH + H+ (R01061, EC 1.2.1.12). Catalysed by glyceraldehyde 3-phosphate dehydrogenase (phosphorylating): gap (LPC_0159).
(7) 3-Phospho-D-glyceroyl phosphate <=> 3-Phospho-D-glycerate. ATP + 3-Phospho-D-glycerate <=> ADP + 3-Phospho-D-glyceroyl phosphate (R01512, EC 2.7.2.3). Catalysed by phosphoglycerate kinase: pgk (LPC_0158).
(8) 3-Phospho-D-glycerate <=> 2-Phospho-D-glycerate. 2-Phospho-D-glycerate <=> 3-Phospho-D-glycerate (R01518, EC 5.4.2.12). Catalysed by 2,3-bisphosphoglycerate-independent phosphoglycerate mutase: gpmI (LPC_2845).
(9) 2-Phospho-D-glycerate <=> Phosphoenolpyruvate. 2-Phospho-D-glycerate <=> Phosphoenolpyruvate + H2O (R00658, EC 4.2.1.11). Catalysed by enolase 1/2/3: eno (LPC_1523).
(10) Phosphoenolpyruvate => Pyruvate. ATP + Pyruvate <=> ADP + Phosphoenolpyruvate (R00200, EC 2.7.1.40). Catalysed by pyruvate kinase: pykA (LPC_0157).

[Citrate cycle (TCA cycle, Krebs cycle) (module M00009, complete in this genome)]
(1) Acetyl-CoA + Oxaloacetate <=> Citrate. Citrate + CoA <=> Acetyl-CoA + H2O + Oxaloacetate (R00351, EC 2.3.3.1, 2.3.3.5). Catalysed by citrate synthase: gltA (LPC_0831); 2-methylcitrate synthase: prpC (LPC_0951).
(2) Citrate => Isocitrate. Citrate <=> cis-Aconitate + H2O (R01325, EC 4.2.1.3). Catalysed by aconitate hydratase A / 2-methylisocitrate dehydratase: acnA (LPC_1121). Then: Isocitrate <=> cis-Aconitate + H2O (R01900, EC 4.2.1.3). Catalysed by aconitate hydratase A / 2-methylisocitrate dehydratase: acnA. Alternatively: Citrate <=> Isocitrate (R01324, EC 4.2.1.3). Catalysed by aconitate hydratase A / 2-methylisocitrate dehydratase: acnA.
(3) Isocitrate => 2-Oxoglutarate. Isocitrate + NADP+ <=> Oxalosuccinate + NADPH + H+ (R01899, EC 1.1.1.42). Catalysed by isocitrate dehydrogenase: icd (LPC_2479). Then: Oxalosuccinate <=> 2-Oxoglutarate + CO2 (R00268, EC 1.1.1.42). Catalysed by isocitrate dehydrogenase: icd. Alternatively: Isocitrate + NADP+ <=> 2-Oxoglutarate + CO2 + NADPH + H+ (R00267, EC 1.1.1.42). Catalysed by isocitrate dehydrogenase: icd.
(4) 2-Oxoglutarate + Enzyme N6-(lipoyl)lysine => [Dihydrolipoyllysine-residue succinyltransferase] S-succinyldihydrolipoyllysine. 2-Oxoglutarate + Thiamin diphosphate <=> 3-Carboxy-1-hydroxypropyl-ThPP + CO2 (R00621, EC 1.2.4.2). Catalysed by 2-oxoglutarate dehydrogenase E1 component: sucA (LPC_2770). Then: 3-Carboxy-1-hydroxypropyl-ThPP + Enzyme N6-(lipoyl)lysine <=> [Dihydrolipoyllysine-residue succinyltransferase] S-succinyldihydrolipoyllysine + Thiamin diphosphate (R03316, EC 1.2.4.2). Catalysed by 2-oxoglutarate dehydrogenase E1 component: sucA. Alternatively: 2-Oxoglutarate + Enzyme N6-(lipoyl)lysine <=> [Dihydrolipoyllysine-residue succinyltransferase] S-succinyldihydrolipoyllysine + CO2 (R01700, EC 1.2.4.2). Catalysed by 2-oxoglutarate dehydrogenase E1 component: sucA.
(5) [Dihydrolipoyllysine-residue succinyltransferase] S-succinyldihydrolipoyllysine => Succinyl-CoA + Enzyme N6-(dihydrolipoyl)lysine. Succinyl-CoA + Enzyme N6-(dihydrolipoyl)lysine <=> CoA + [Dihydrolipoyllysine-residue succinyltransferase] S-succinyldihydrolipoyllysine (R02570, EC 2.3.1.61). Catalysed by 2-oxoglutarate dehydrogenase E2 component (dihydrolipoamide succinyltransferase): sucB (LPC_2769).
(6) Enzyme N6-(dihydrolipoyl)lysine => Enzyme N6-(lipoyl)lysine. Enzyme N6-(dihydrolipoyl)lysine + NAD+ <=> Enzyme N6-(lipoyl)lysine + NADH + H+ (R07618, EC 1.8.1.4). Catalysed by dihydrolipoyl dehydrogenase: lpdA (LPC_0921).
- Alternative to steps 4-5: 2-Oxoglutarate <=> Succinyl-CoA. 2 Reduced ferredoxin + Succinyl-CoA + CO2 + 2 H+ <=> 2 Oxidized ferredoxin + 2-Oxoglutarate + CoA (R01197, EC 1.2.7.11, 1.2.7.3). Catalysed by 2-oxoglutarate/2-oxoacid ferredoxin oxidoreductase subunit alpha: korA (LPC_2342); 2-oxoglutarate/2-oxoacid ferredoxin oxidoreductase subunit beta: korB (LPC_2341).
(7) Succinyl-CoA <=> Succinate. ATP + Succinate + CoA <=> ADP + Orthophosphate + Succinyl-CoA (R00405, EC 6.2.1.5). Catalysed by succinyl-CoA synthetase alpha subunit: sucD (LPC_2767); succinyl-CoA synthetase beta subunit: sucC (LPC_2768).
(8) Succinate <=> Fumarate. Quinone + Succinate <=> Hydroquinone + Fumarate (R02164, EC 1.3.5.1). Catalysed by succinate dehydrogenase flavoprotein subunit: sdhA (LPC_2772); succinate dehydrogenase iron-sulfur subunit: sdhB (LPC_2771); succinate dehydrogenase cytochrome b subunit: sdhC (LPC_2774); succinate dehydrogenase membrane anchor subunit: sdhD (LPC_2773).
(9) Fumarate <=> (S)-Malate. (S)-Malate <=> Fumarate + H2O (R01082, EC 4.2.1.2). Catalysed by fumarate hydratase, class II: fumC (LPC_3244).
(10) (S)-Malate <=> Oxaloacetate. (S)-Malate + NAD+ <=> Oxaloacetate + NADH + H+ (R00342, EC 1.1.1.37). Catalysed by malate dehydrogenase: mdh (LPC_1821).

[Methylcitrate cycle (module M00982, complete in this genome)]
(1) Oxaloacetate + Propanoyl-CoA <=> 2-Methylcitrate. 2-Methylcitrate + CoA <=> Propanoyl-CoA + Oxaloacetate + H2O (R00931, EC 2.3.3.5). Catalysed by 2-methylcitrate synthase: prpC.
(2) 2-Methylcitrate => 2-Methyl-trans-aconitate. Reaction R11263. No gene is listed for this step.
(3) 2-Methyl-trans-aconitate => (Z)-But-2-ene-1,2,3-tricarboxylate. Reaction R11264. No gene is listed for this step.
- Alternative to steps 2-3: 2-Methylcitrate => (Z)-But-2-ene-1,2,3-tricarboxylate. 2-Methylcitrate <=> (Z)-But-2-ene-1,2,3-tricarboxylate + H2O (R04424, EC 4.2.1.79). Catalysed by 2-methylcitrate dehydratase: prpD (LPC_0950).
(4) (Z)-But-2-ene-1,2,3-tricarboxylate <=> (2S,3R)-3-Hydroxybutane-1,2,3-tricarboxylate. (2S,3R)-3-Hydroxybutane-1,2,3-tricarboxylate <=> (Z)-But-2-ene-1,2,3-tricarboxylate + H2O (R04425, EC 4.2.1.99). Catalysed by aconitate hydratase A / 2-methylisocitrate dehydratase: acnA.
(5) (2S,3R)-3-Hydroxybutane-1,2,3-tricarboxylate <=> Succinate. (2S,3R)-3-Hydroxybutane-1,2,3-tricarboxylate <=> Pyruvate + Succinate (R00409, EC 4.1.3.30). Catalysed by methylisocitrate lyase: LPC_0057.
(6) Succinate <=> Fumarate. Reaction R02164 (sdhA, sdhB, sdhC, sdhD), as in step 8 of module M00009.
(7) Fumarate <=> (S)-Malate. Reaction R01082 (fumC), as in step 9 of module M00009.
(8) (S)-Malate <=> Oxaloacetate. Reaction R00342 (mdh), as in step 10 of module M00009.

[Entner-Doudoroff pathway, glucose-6P => glyceraldehyde-3P + pyruvate (module M00008, complete in this genome)]
(1) beta-D-Glucose 6-phosphate => D-Glucono-1,5-lactone 6-phosphate. beta-D-Glucose 6-phosphate + NADP+ <=> D-Glucono-1,5-lactone 6-phosphate + NADPH + H+ (R02736, EC 1.1.1.363, 1.1.1.49). Catalysed by glucose-6-phosphate 1-dehydrogenase: zwf (LPC_2927).
(2) D-Glucono-1,5-lactone 6-phosphate => 6-Phospho-D-gluconate. D-Glucono-1,5-lactone 6-phosphate + H2O <=> 6-Phospho-D-gluconate (R02035, EC 3.1.1.31). Catalysed by 6-phosphogluconolactonase: pgl (LPC_2926).
(3) 6-Phospho-D-gluconate => 2-Dehydro-3-deoxy-6-phospho-D-gluconate. 6-Phospho-D-gluconate <=> 2-Dehydro-3-deoxy-6-phospho-D-gluconate + H2O (R02036, EC 4.2.1.12). Catalysed by phosphogluconate dehydratase: edd (LPC_2925).
(4) 2-Dehydro-3-deoxy-6-phospho-D-gluconate <=> D-Glyceraldehyde 3-phosphate + Pyruvate (R05605, EC 4.1.2.14). Catalysed by 2-dehydro-3-deoxyphosphogluconate aldolase / (4S)-4-hydroxy-2-oxoglutarate aldolase: eda (LPC_2351), eda (LPC_2923).

[Glycine cleavage system (module M00621, complete in this genome)]
(1) Glycine + Lipoylprotein <=> [Protein]-S8-aminomethyldihydrolipoyllysine + CO2 (R03425, EC 1.4.4.2). Catalysed by glycine cleavage system P protein (glycine dehydrogenase) subunit 1: gcsA (LPC_0136); glycine cleavage system P protein (glycine dehydrogenase) subunit 2: gcsB (LPC_0134).
(2) [Protein]-S8-aminomethyldihydrolipoyllysine + Tetrahydrofolate <=> Dihydrolipoylprotein + 5,10-Methylenetetrahydrofolate + Ammonia (R04125, EC 2.1.2.10). Catalysed by glycine cleavage system T protein (aminomethyltransferase): gcvT (LPC_0138).
(3) Dihydrolipoylprotein => Lipoylprotein. Dihydrolipoylprotein + NAD+ <=> Lipoylprotein + NADH + H+ (R03815, EC 1.8.1.4). Catalysed by dihydrolipoyl dehydrogenase: lpdA.
(4) From the substrate of step 2: Glycine + Tetrahydrofolate => Ammonia + 5,10-Methylenetetrahydrofolate. Glycine + Tetrahydrofolate + NAD+ <=> 5,10-Methylenetetrahydrofolate + Ammonia + CO2 + NADH + H+ (R01221, EC 1.4.1.27). Catalysed by glycine cleavage system P protein (glycine dehydrogenase) subunit 1: gcsA; glycine cleavage system P protein (glycine dehydrogenase) subunit 2: gcsB; dihydrolipoyl dehydrogenase: lpdA; glycine cleavage system T protein (aminomethyltransferase): gcvT; glycine cleavage system H protein: gcvH (LPC_0137).

[Phosphate acetyltransferase-acetate kinase pathway, acetyl-CoA => acetate (module M00579, complete in this genome)]
(1) Acetyl-CoA <=> Acetyl phosphate. Acetyl-CoA + Orthophosphate <=> CoA + Acetyl phosphate (R00230, EC 2.3.1.8). Catalysed by phosphate acetyltransferase: pta (LPC_1730).
(2) Acetyl phosphate <=> Acetate. ATP + Acetate <=> ADP + Acetyl phosphate (R00315, EC 2.7.2.1). Catalysed by acetate kinase: ackA2 (LPC_1731).

[Reductive citrate cycle (Arnon-Buchanan cycle) (module M00173, partly present)]
(1) Acetyl-CoA <=> Pyruvate. 2 Reduced ferredoxin + Acetyl-CoA + CO2 + 2 H+ <=> 2 Oxidized ferredoxin + Pyruvate + CoA (R01196, EC 1.2.7.11). Catalysed by 2-oxoglutarate/2-oxoacid ferredoxin oxidoreductase subunit alpha: korA; 2-oxoglutarate/2-oxoacid ferredoxin oxidoreductase subunit beta: korB.
(2) Pyruvate => Phosphoenolpyruvate. ATP + Pyruvate + H2O <=> AMP + Phosphoenolpyruvate + Orthophosphate (R00199, EC 2.7.9.2). Catalysed by pyruvate, water dikinase: LPC_2490.
(3) Phosphoenolpyruvate => Oxaloacetate. Orthophosphate + Oxaloacetate <=> H2O + Phosphoenolpyruvate + CO2 (R00345, EC 4.1.1.31). Catalysed by phosphoenolpyruvate carboxylase: capP (LPC_1033).
- Alternative to steps 2-3: Pyruvate => Oxaloacetate. ATP + Pyruvate + HCO3- <=> ADP + Orthophosphate + Oxaloacetate (R00344, EC 6.4.1.1). Catalysed by pyruvate carboxylase subunit A: accC (LPC_0475); pyruvate carboxylase subunit B: dcoA (LPC_2878).
(4) Oxaloacetate <=> (S)-Malate. Reaction R00342 (mdh), as in step 10 of module M00009.
(5) (S)-Malate <=> Fumarate. Reaction R01082 (fumC), as in step 9 of module M00009.
(6) Fumarate <=> Succinate. Reaction R02164 (sdhA, sdhB, sdhC, sdhD), as in step 8 of module M00009.
(7) Succinate <=> Succinyl-CoA. Reaction R00405 (sucD, sucC), as in step 7 of module M00009.
(8) Succinyl-CoA <=> 2-Oxoglutarate. Reaction R01197 (korA, korB), as in the alternative to steps 4-5 of module M00009.
(9) 2-Oxoglutarate <=> Isocitrate. Reaction R00267 (icd), as in step 3 of module M00009.
(10) Isocitrate => cis-Aconitate. Reaction R01900 (acnA), as in step 2 of module M00009.
(11) cis-Aconitate => Citrate. Reaction R01325 (acnA), as in step 2 of module M00009.
(12) Citrate => (3S)-Citryl-CoA. Reaction R01322. No gene is listed for this step.
(13) (3S)-Citryl-CoA => Oxaloacetate + Acetyl-CoA. Reaction R00354. No gene is listed for this step.

[Reductive pentose phosphate cycle (Calvin cycle) (module M00165, partly present)]
(1) CO2 + D-Ribulose 1,5-bisphosphate => 3-Phospho-D-glycerate. Reaction R00024. No gene is listed for this step.
(2) 3-Phospho-D-glycerate <=> 3-Phospho-D-glyceroyl phosphate. Reaction R01512 (pgk), as in step 7 of module M00001.
(3) 3-Phospho-D-glyceroyl phosphate <=> D-Glyceraldehyde 3-phosphate. Reaction R01061 (gap), as in step 6 of module M00001.
(4) D-Glyceraldehyde 3-phosphate <=> Glycerone phosphate. Reaction R01015 (tpiA), as in step 5 of module M00001.
(5) D-Glyceraldehyde 3-phosphate + Glycerone phosphate <=> D-Fructose 1,6-bisphosphate. Reaction R01068 (alf1), as in step 4 of module M00001.
(6) D-Fructose 1,6-bisphosphate => D-Fructose 6-phosphate. Reaction R00762. No gene is listed for this step.
(7) D-Fructose 6-phosphate + D-Glyceraldehyde 3-phosphate <=> D-Erythrose 4-phosphate + D-Xylulose 5-phosphate (R01067, EC 2.2.1.1). Catalysed by transketolase: tktA (LPC_0160).
(8) D-Erythrose 4-phosphate + Glycerone phosphate => Sedoheptulose 1,7-bisphosphate. Sedoheptulose 1,7-bisphosphate <=> Glycerone phosphate + D-Erythrose 4-phosphate (R01829, EC 4.1.2.13). Catalysed by fructose-bisphosphate aldolase, class I: alf1.
(9) From the product of step 7: D-Erythrose 4-phosphate + D-Fructose 6-phosphate <=> Sedoheptulose 7-phosphate + D-Glyceraldehyde 3-phosphate. Reaction R08575. No gene is listed for this step.
(10) From the product of step 8: Sedoheptulose 1,7-bisphosphate => Sedoheptulose 7-phosphate. Reaction R01845. No gene is listed for this step.
(11) Sedoheptulose 7-phosphate + D-Glyceraldehyde 3-phosphate <=> D-Ribose 5-phosphate + D-Xylulose 5-phosphate (R01641, EC 2.2.1.1). Catalysed by transketolase: tktA.
(12) D-Ribose 5-phosphate <=> D-Ribulose 5-phosphate (R01056, EC 5.3.1.6). Catalysed by ribose 5-phosphate isomerase A: rpiA (LPC_0113).
(13) From the product of step 11: D-Xylulose 5-phosphate <=> D-Ribulose 5-phosphate. D-Ribulose 5-phosphate <=> D-Xylulose 5-phosphate (R01529, EC 5.1.3.1). Catalysed by ribulose-phosphate 3-epimerase: rpe (LPC_2628).
(14) D-Ribulose 5-phosphate => D-Ribulose 1,5-bisphosphate. Reaction R01523. No gene is listed for this step.

[Further reactions]
- Acetyl-CoA => Malonyl-CoA. ATP + Acetyl-CoA + HCO3- <=> ADP + Orthophosphate + Malonyl-CoA (R00742, EC 6.4.1.2). Catalysed by acetyl-CoA carboxylase, biotin carboxylase subunit: accC (LPC_2881); acetyl-CoA carboxylase carboxyl transferase subunit alpha: accA (LPC_2507); acetyl-CoA carboxylase carboxyl transferase subunit beta: accD (LPC_0757); acetyl-CoA carboxylase biotin carboxyl carrier protein: accB (LPC_2880).
- 3-Hydroxypropionyl-CoA => Propenoyl-CoA. 3-Hydroxypropionyl-CoA <=> Propenoyl-CoA + H2O (R03045, EC 4.2.1.17). Catalysed by 3-hydroxyacyl-CoA dehydrogenase / enoyl-CoA hydratase / 3-hydroxybutyryl-CoA epimerase: yfcX (LPC_1023).
- Crotonoyl-CoA <=> (S)-3-Hydroxybutanoyl-CoA. (S)-3-Hydroxybutanoyl-CoA <=> Crotonoyl-CoA + H2O (R03026, EC 4.2.1.150, 4.2.1.17). Catalysed by short-chain-enoyl-CoA hydratase: LPC_2424; 3-hydroxyacyl-CoA dehydrogenase / enoyl-CoA hydratase / 3-hydroxybutyryl-CoA epimerase: yfcX.
- (S)-3-Hydroxybutanoyl-CoA <=> Acetoacetyl-CoA. (S)-3-Hydroxybutanoyl-CoA + NAD+ <=> Acetoacetyl-CoA + NADH + H+ (R01975, EC 1.1.1.35). Catalysed by 3-hydroxyacyl-CoA dehydrogenase / enoyl-CoA hydratase / 3-hydroxybutyryl-CoA epimerase: yfcX; 3-hydroxyacyl-CoA dehydrogenase: fadB (LPC_0768).
- Acetoacetyl-CoA <=> Acetyl-CoA. 2 Acetyl-CoA <=> CoA + Acetoacetyl-CoA (R00238, EC 2.3.1.9). Catalysed by acetyl-CoA C-acetyltransferase: LPC_1024, atoB (LPC_1269).
- Acetoacetyl-CoA <=> (R)-3-Hydroxybutanoyl-CoA. (R)-3-Hydroxybutanoyl-CoA + NADP+ <=> Acetoacetyl-CoA + NADPH + H+ (R01977, EC 1.1.1.36). Catalysed by acetoacetyl-CoA reductase: LPC_2098, phaB (LPC_2215), phaB2 (LPC_2738), phaB (LPC_2739).
- Glycine => L-Serine. 5,10-Methylenetetrahydrofolate + Glycine + H2O <=> Tetrahydrofolate + L-Serine (R00945, EC 2.1.2.1). Catalysed by glycine hydroxymethyltransferase: glyA (LPC_2567).
- beta-D-Glucose 6-phosphate => D-Glucono-1,5-lactone 6-phosphate. beta-D-Glucose 6-phosphate + NAD+ <=> D-Glucono-1,5-lactone 6-phosphate + NADH + H+ (R10907, EC 1.1.1.363). Catalysed by glucose-6-phosphate 1-dehydrogenase: zwf.
- (S)-Malate <=> Pyruvate. (S)-Malate + NAD+ <=> Pyruvate + CO2 + NADH + H+ (R00214, EC 1.1.1.38). Catalysed by malate dehydrogenase (oxaloacetate-decarboxylating): sfcA (LPC_0705), maeA (LPC_3286).
- Acetate => Acetyl-CoA. ATP + Acetate + CoA <=> AMP + Diphosphate + Acetyl-CoA (R00235, EC 6.2.1.1). Catalysed by acetyl-CoA synthetase: acsB (LPC_0147).
- 10-Formyltetrahydrofolate => 5,10-Methenyltetrahydrofolate. 5,10-Methenyltetrahydrofolate + H2O <=> 10-Formyltetrahydrofolate + H+ (R01655, EC 3.5.4.9). Catalysed by methylenetetrahydrofolate dehydrogenase (NADP+) / methenyltetrahydrofolate cyclohydrolase: folD (LPC_0722).
- 5,10-Methenyltetrahydrofolate => 5,10-Methylenetetrahydrofolate. 5,10-Methylenetetrahydrofolate + NADP+ <=> 5,10-Methenyltetrahydrofolate + NADPH (R01220, EC 1.5.1.5). Catalysed by methylenetetrahydrofolate dehydrogenase (NADP+) / methenyltetrahydrofolate cyclohydrolase: folD.
- 3-Oxopropanoate => Acetyl-CoA. 3-Oxopropanoate + CoA + NAD+ <=> Acetyl-CoA + CO2 + NADH + H+ (R00705, EC 1.2.1.18, 1.2.1.27). Catalysed by malonate-semialdehyde dehydrogenase (acetylating) / methylmalonate-semialdehyde dehydrogenase: mmsA (LPC_0149).
- 3-Oxopropanoate => Acetyl-CoA. 3-Oxopropanoate + CoA + NADP+ <=> Acetyl-CoA + CO2 + NADPH + H+ (R00706, EC 1.2.1.18). Catalysed by malonate-semialdehyde dehydrogenase (acetylating) / methylmalonate-semialdehyde dehydrogenase: mmsA.
- (S)-Malate <=> Pyruvate + CO2. (S)-Malate + NADP+ <=> Pyruvate + CO2 + NADPH + H+ (R00216, EC 1.1.1.40). Catalysed by malate dehydrogenase (oxaloacetate-decarboxylating)(NADP+): mao2 (LPC_2643).
- 3-Phosphonooxypyruvate => O-Phospho-L-serine. O-Phospho-L-serine + 2-Oxoglutarate <=> 3-Phosphonooxypyruvate + L-Glutamate (R04173, EC 2.6.1.52). Catalysed by phosphoserine aminotransferase: serC (LPC_0834).
- O-Acetyl-L-serine + Hydrogen sulfide => L-Cysteine. O-Acetyl-L-serine + Hydrogen sulfide <=> L-Cysteine + Acetate (R00897, EC 2.5.1.47). Catalysed by cysteine synthase: cysK (LPC_3266).
- D-Ribose 5-phosphate <=> 5-Phospho-alpha-D-ribose 1-diphosphate. ATP + D-Ribose 5-phosphate <=> AMP + 5-Phospho-alpha-D-ribose 1-diphosphate (R01049, EC 2.7.6.1). Catalysed by ribose-phosphate pyrophosphokinase: LPC_2256, LPC_2756.
- Pyruvate => Acetyl-CoA. Pyruvate + CoA + NAD+ <=> Acetyl-CoA + CO2 + NADH + H+ (R00209, EC 1.2.1.104). Catalysed by pyruvate dehydrogenase E1 component: LPC_0923; dihydrolipoyl dehydrogenase: lpdA; pyruvate dehydrogenase E2 component (dihydrolipoyllysine-residue acetyltransferase): aceF (LPC_0922).
- (S)-3-Hydroxybutanoyl-CoA <=> Acetoacetyl-CoA. (S)-3-Hydroxybutanoyl-CoA + NADP+ <=> Acetoacetyl-CoA + NADPH + H+ (R01976, EC 1.1.1.157). Catalysed by 3-hydroxybutyryl-CoA dehydrogenase: LPC_1415.
- 2-Oxoglutarate => Succinyl-CoA. 2-Oxoglutarate + CoA + NAD+ <=> Succinyl-CoA + CO2 + NADH + H+ (R08549, EC 1.2.1.105). Catalysed by 2-oxoglutarate dehydrogenase E1 component: sucA; dihydrolipoyl dehydrogenase: lpdA; 2-oxoglutarate dehydrogenase E2 component (dihydrolipoamide succinyltransferase): sucB.
- alpha-D-Glucose 6-phosphate <=> beta-D-Fructose 6-phosphate (R02740, EC 5.3.1.9). Catalysed by glucose-6-phosphate isomerase: pgi.
- L-Serine => Ammonia + Pyruvate. L-Serine <=> Pyruvate + Ammonia (R00220, EC 4.3.1.17). Catalysed by L-serine dehydratase: sdhL (LPC_2502).
- Formate => CO2. Formate + NAD+ <=> H+ + CO2 + NADH (R00519, EC 1.17.1.9). Catalysed by formate dehydrogenase: LPC_0360.

[Modules complete in this genome]
- Citrate cycle, first carbon oxidation, oxaloacetate => 2-oxoglutarate (M00010)
- Citrate cycle, second carbon oxidation, 2-oxoglutarate => oxaloacetate (M00011)
- Glycolysis, core module involving three-carbon compounds (M00002)
- PRPP biosynthesis, ribose-5P => PRPP (M00005)
- Glycolysis (Embden-Meyerhof pathway), glucose => pyruvate (M00001)
- Entner-Doudoroff pathway, glucose-6P => glyceraldehyde-3P + pyruvate (M00008)
- Citrate cycle (TCA cycle, Krebs cycle) (M00009)
- Glycine cleavage system (M00621)
- Phosphate acetyltransferase-acetate kinase pathway, acetyl-CoA => acetate (M00579)
- CAM (Crassulacean acid metabolism), dark (M00168)
- Pyruvate oxidation, pyruvate => acetyl-CoA (M00307)
- Methylcitrate cycle (M00982)
